One subsystem of The Consensus Genome-Scale Metabolic Model of Yeast (hongzhonglu/digital_cell_course), a genome-scale metabolic model of Saccharomyces cerevisiae S288C: 5 reactions and 4 genes.

reaction | equation | compartment | EC | gene rule | PMID
5,10-methylenetetrahydrofolate reductase (NADPH) | 5,10-methylenetetrahydrofolate + H+ + NADPH → 5-methyltetrahydrofolate + NADP(+) | cytoplasm | 1.5.1.20 | MET13 [YGL125W] or MET12 [YPL023C] | 21623372
methylenetetrahydrofolate dehydrogenase (NADP) | 5,10-methylenetetrahydrofolate + NADP(+) ⇌ 5,10-methenyl-THF + NADPH | cytoplasm | 1.5.1.5, 3.5.4.9, 6.3.4.3 | ADE3 [YGR204W] | -
methenyltetrahydrofolate cyclohydrolase | 5,10-methenyl-THF + H2O ⇌ 10-formyl-THF + H+ | cytoplasm | 1.5.1.5, 3.5.4.9, 6.3.4.3 | ADE3 [YGR204W] | -
formate-tetrahydrofolate ligase | ATP + formate + THF ⇌ 10-formyl-THF + ADP + phosphate | cytoplasm | 1.5.1.5, 3.5.4.9, 6.3.4.3 | ADE3 [YGR204W] | 10871621, 1916088, 8852837
methylenetetrahydrofolate dehydrogenase (NAD) | 5,10-methylenetetrahydrofolate + NAD → 5,10-methenyl-THF + NADH | cytoplasm | 1.5.1.15 | MTD1 [YKR080W] | -

Subsystem: One carbon pool by folate